712430.0 (lanl/friendlyNets): genome-scale metabolic model of Peptoniphilus sp. oral taxon 375
File 712430.0.xml in the GitHub repository lanl/friendlyNets.

The model has 801 reactions, 788 metabolites and 424 genes. Metabolites by compartment: cytosol 697, extracellular space 91.
The model file names no subsystems; reactions are grouped by the subsystem or pathway that their identifiers have in BiGG, VMH, KEGG or MetaCyc, so a group may be only a fragment of its pathway.

Subsystems (reactions, genes):
- Reactions with no subsystem: 186, 151
- Transport: 100, 66
- Exchange and demand reactions: 94, 0
- Purine metabolism: 57, 32
- Pyrimidine metabolism: 57, 30
- Porphyrin and chlorophyll metabolism: 32, 24
- Nicotinate and nicotinamide metabolism: 15, 13
- Glycine, serine and threonine metabolism: 15, 15
- Cysteine and methionine metabolism: 14, 8
- Fatty acid elongation: 12, 2
- Terpenoid backbone biosynthesis: 12, 7
- Arginine and proline metabolism: 10, 7
- Alanine, aspartate and glutamate metabolism: 10, 10
- Pantothenate and CoA biosynthesis: 9, 4
- Riboflavin metabolism: 9, 5
- Glycolysis / Gluconeogenesis: 9, 11
- Pentose phosphate pathway: 9, 7
- Ubiquinone and other terpenoid-quinone biosynthesis: 9, 0
- Amino sugar and nucleotide sugar metabolism: 8, 5
- One carbon pool by folate: 8, 5
- Peptidoglycan biosynthesis: 6, 4
- Lysine degradation: 5, 6
- Nitrogen metabolism: 5, 2
- Citrate cycle (TCA cycle): 5, 4
- Vitamin B6 metabolism: 5, 3
- Methane metabolism: 4, 3
- Glycerophospholipid metabolism: 4, 4
- Propanoate metabolism: 4, 6
- Glutathione metabolism: 4, 5
- molybdenum cofactor biosynthesis: 4, 5
- Fatty Acid Degradation: 3, 2
- Carbon fixation in photosynthetic organisms: 3, 2
- Pyruvate metabolism: 3, 3
- Biotin metabolism: 3, 1
- D-Glutamine and D-glutamate metabolism: 3, 3
- Valine, leucine and isoleucine degradation: 3, 2
- Glycerolipid metabolism: 3, 5
- Lysine biosynthesis: 3, 1
- superpathway of chorismate metabolism: 3, 0
- ubiquinol-8 biosynthesis (eukaryotic): 3, 0
- glycine biosynthesis II: 3, 0
- Glyoxylate and dicarboxylate metabolism: 2, 3
- Taurine and hypotaurine metabolism: 2, 2
- Histidine metabolism: 2, 3
- Fatty acid biosynthesis: 2, 1
- adenosylcobalamin biosynthesis II (aerobic): 2, 1
- D-Alanine metabolism: 2, 3
- Thiamine metabolism: 2, 1
- Sulfur metabolism: 2, 0
- Biosynthesis of siderophore group nonribosomal peptides: 1, 1
- Benzoate degradation: 1, 1
- Pentose and glucuronate interconversions: 1, 1
- (aminomethyl)phosphonate degradation: 1, 1
- Phenylalanine metabolism: 1, 2
- poly(ribitol phosphate) wall teichoic acid biosynthesis I (B. subtilis): 1, 1
- Cyanoamino acid metabolism: 1, 1
- Galactose metabolism: 1, 1
- Butanoate metabolism: 1, 2
- Fructose and mannose metabolism: 1, 1
- Aminoacyl-tRNA biosynthesis: 1, 1
- rubber biosynthesis: 1, 1
- glycerol degradation V: 1, 1
- aerobic respiration I (cytochrome c): 1, 1
- Synthesis and degradation of ketone bodies: 1, 2
- ophiobolin F biosynthesis: 1, 1
- enterobacterial common antigen biosynthesis: 1, 1
- Streptomycin biosynthesis: 1, 1
- beta-Alanine metabolism: 1, 2
- Lipopolysaccharide biosynthesis: 1, 1
- 9-decynoate biosynthesis: 1, 1
- sedoheptulose bisphosphate bypass: 1, 1
- S-methyl-5'-thioadenosine degradation III: 1, 1
- bis(tungstenpterin) cofactor biosynthesis: 1, 2
- methylerythritol phosphate pathway I: 1, 1
- Valine, leucine and isoleucine biosynthesis: 1, 0
- Tryptophan metabolism: 1, 0
- L-lysine degradation VII: 1, 0
- adenosylcobalamin biosynthesis I (anaerobic): 1, 0
- dissimilatory sulfate reduction II (to thiosulfate): 1, 0
- ATP biosynthesis: 1, 0

Biomass reaction biomass: 0.00719528 Siroheme + 0.00719528 Mn2+ + 0.00309563 glycerol teichoic acid (n=45), linked, unsubstituted + 0.0251172 Phosphatidylglycerol dioctadecanoyl + 0.00719528 Sulfate + 0.0251172 phosphatidylethanolamine dioctadecanoyl + 0.00719528 Heme + 0.0251172 Stearoylcardiolipin (B. subtilis) + 0.00309563 glycerol teichoic acid (n=45), linked, D-ala substituted + 0.00309563 tcam + 0.00719528 Ca2+ + 0.307716 L-Valine + 0.00309563 Stearoyllipoteichoic acid (n=24), linked, D-alanine substituted + 0.270429 L-Isoleucine + 0.00719528 5-Methyltetrahydrofolate + 0.00309563 glycerol teichoic acid (n=45), linked, glucose substituted + 0.0116907 dGTP + 0.00719528 S-Adenosyl-L-methionine + 0.409331 Glycine + 0.176189 L-Phenylalanine + RNA transcription + Protein biosynthesis + 0.161028 L-Proline + 0.00719528 Calomide + 0.00719528 Tetrahydrofolate + 0.00719528 FAD + 0.0544956 L-Tryptophan + 0.0151845 TTP + 0.0424026 GTP + 0.11104 L-Tyrosine + 0.186842 L-Threonine + 0.00309563 Stearoyllipoteichoic acid (n=24), linked, unsubstituted + 0.267561 L-Alanine + 0.0261242 CTP + 0.00309563 Stearoyllipoteichoic acid (n=24), linked, glucose substituted + 0.261005 L-Glutamine + 41.2914 ATP + 0.00719528 NADP + 0.056954 L-Cysteine + 0.00719528 Fe2+ + 0.00719528 BIOT + 0.193398 L-Arginine + 0.00719528 Putrescine + 0.34746 L-Leucine + 0.00719528 UDP-N-acetylglucosamine + 0.00719528 CoA + 0.00719528 ACP + 0.00719528 Spermidine + 0.00309563 Stearoyllipoteichoic acid (n=24), linked, N-acetyl-D-glucosamine + 0.148326 L-Aspartate + 0.00719528 TPP + 0.00719528 Mg + 0.00309563 Bactoprenyl diphosphate + 0.00719528 NAD + DNA replication + 0.261005 L-Glutamate + 0.00309563 Peptidoglycan polymer (n subunits) + 0.0151845 dATP + 0.00719528 FMN + 0.00719528 K+ + 0.216753 L-Serine + 0.00719528 GSH + 0.00719528 Zn2+ + 0.00719528 Menaquinone 8 + 0.148326 L-Asparagine + 41.257 H+ + 0.0819482 L-Histidine + 0.113498 L-Methionine + 0.00719528 Cl- + 0.0116907 dCTP + 0.00719528 Riboflavin + 0.0282247 UTP + 0.00719528 fe3 + 0.323695 L-Lysine + 0.00719528 10-Formyltetrahydrofolate + 0.00719528 Ubiquinone-8 + 0.00719528 Co2+ + 0.00719528 Cu2+ + 0.00719528 Pyridoxal phosphate + 0.00719528 2-Demethylmenaquinone 8 => 0.00719528 apo-ACP + Biomass + 0.00719528 Cobinamide + 41.2498 Phosphate + 0.00719528 Dimethylbenzimidazole + 41.257 ADP + 0.0123825 Peptidoglycan polymer (n-1 subunits) + 45.354 H2O + 0.184897 PPi